RNA polymerase - Citrobacter amalonaticus FDAARGOS_165
KEGG pathway caf03020
Organism: Citrobacter amalonaticus FDAARGOS_165 (Prokaryotes > Bacteria > Enterobacteria > Citrobacter)
Projected from a reference pathway through KEGG orthologs, so not all of it need apply to this organism.
Only part of this genome's gene assignments is listed here.
Class: Genetic Information Processing > Transcription

## Genes
* AL524_00750: DNA-directed RNA polymerase subunit alpha [K03040; EC 2.7.7.6]
* rpoB (AL524_04710): DNA-directed RNA polymerase subunit beta [K03043; EC 2.7.7.6]
* rpoC (AL524_04715): DNA-directed RNA polymerase subunit beta' [K03046; EC 2.7.7.6]
* AL524_02465: DNA-directed RNA polymerase subunit omega [K03060; EC 2.7.7.6]
